Lipids in an organism or community that the file does not name
Subsystem of SRR9206394.asm1 (Gibbons-Lab/2021_microbiome_course_data), a genome-scale metabolic model of an organism or community that the file does not name. It holds 8 reactions and 7 genes.
The model file names no subsystems; reactions are grouped by the subsystem or pathway that their identifiers have in BiGG, VMH, KEGG or MetaCyc, so a group may be only a fragment of its pathway.

reaction | equation | compartment | EC | gene rule | PMID
ACACT5r_1: Acetyl CoA C acyltransferase  decanoyl CoA | Acetyl-CoA + Decanoyl CoA <-> 3-Oxododecanoyl-CoA + CoA | cytosol | 2.3.1.16 | - | -
ACACT6r_1: Acetyl CoA C acyltransferase  dodecanoyl CoA | Acetyl-CoA + Dodecanoyl CoA n C120CoA <-> 3-Oxotetradecanoyl-CoA + CoA | cytosol | - | - | -
ACOAD20: Acyl CoA dehydrogenase  2 methylbutnoyl CoA | 2 2-Methylbutanoyl-CoA + O2 -> 2 Trans-2-Methylbut-2-enoyl-CoA + 2 H2O | cytosol | 1.3.99.2 | k141_98_28 | -
ACOAD4_1: Acyl CoA dehydrogenase  decanoyl CoA | Decanoyl CoA + NAD+ <-> Trans-Dec-2-enoyl-CoA + H+ + NADH | cytosol | 1.3.99.3 | k141_98_28 | -
ACOAD5_1: Acyl CoA dehydrogenase  dodecanoyl CoA | Dodecanoyl CoA n C120CoA + NAD+ <-> H+ + NADH + Trans Dodec 2 enoyl CoA | cytosol | - | k141_98_28 | -
ECOAH5_1: 3 hydroxyacyl CoA dehydratase  3 hydroxydodecanoyl CoA | (S)-3-Hydroxydodecanoyl-CoA <-> H2O + Trans Dodec 2 enoyl CoA | cytosol | 4.2.1.17, 4.2.1.74 | k141_93_53 | -
ACOAD7: Acyl-CoA dehydrogenase (hexadecanoyl-CoA) | NAD+ + Palmitoyl-CoA (n-C16:0CoA) <-> H+ + Trans-Hexadec-2-enoyl-CoA + NADH | cytosol | - | k141_98_28 | -
KAS2: B-ketoacyl synthetase (n-C14:0) | Acetyl-CoA + 17 H+ + 6 Malonyl CoA + 12 NADPH -> 6 CO2 + 7 CoA + 5 H2O + 12 NADP+ + Tetradecanoate (n-C14:0) | cytosol | 2.3.1.41 | (k141_40_19 and k141_59_18 and k141_63_16 and k141_84_13) or (k141_40_19 and k141_59_18 and k141_63_16 and k141_84_13 and k141_9_75) | -

Genes: k141_98_28, k141_93_53, k141_40_19, k141_59_18, k141_63_16, k141_84_13, k141_9_75